Phosphatidylcholine Biosynthesis PC(14:1(9Z)/18:3(9Z,12Z,15Z)) (SMP0086769, PW087788)

Organism: Rattus norvegicus
Category: Metabolite Pathway / Metabolic

Description:
Phosphatidylcholines (PC) are a class of phospholipids that incorporate a phosphocholine headgroup into a diacylglycerol backbone. They are the most abundant phospholipid in eukaryotic cell membranes and has both structural and signalling roles. In eukaryotes, there exist two phosphatidylcholine biosynthesis pathways: the Kennedy pathway and the methylation pathway. The Kennedy pathway begins with the direct phosphorylation of free choline into phosphocholine followed by conversion into CDP-choline and subsequently phosphatidylcholine. It is the major synthesis route in animals. The methylation pathway involves the 3 successive methylations of phosphatidylethanolamine to form phosphatidylcholine. The first reaction of the Kennedy pathway involves the cytosol-localized enzyme choline/ethanolamine kinase catalyzing the conversion of choline into phosphocholine. Second, choline-phosphate cytidylyltransferase, localized to the endoplasmic reticulum membrane, catalyzes the conversion of phosphocholine to CDP-choline. Last, choline/ethanolaminephosphotransferase catalyzes phosphatidylcholine biosynthesis from CDP-choline. It requires either magnesium or manganese ions as cofactors. A parallel Kennedy pathway forms phosphatidylethanolamine from ethanolamine - the only difference being a different enzyme, ethanolamine-phosphate cytidylyltransferase, catalyzing the second step. Phosphatidylethanolamine is also synthesized from phosphatidylserine in the mitochondrial membrane by phosphatidylserine decarboxylase. Phosphatidylethanolamine funnels into the methylation pathway in which phosphatidylethanolamine N-methyltransferase (PEMT) then catalyzes three sequential N-methylation steps to convert phosphatidylethanolamine to phosphatidylcholine. PEMT uses S-adenosyl-L-methionine as a methyl donor.

Proteins:
Phosphatidylethanolamine N-methyltransferase (Pemt, Q08388); Phosphatidylserine decarboxylase proenzyme, mitochondrial (Pisd, D3ZAW2); Choline-phosphate cytidylyltransferase A (Pcyt1a, P19836); Ethanolamine-phosphate cytidylyltransferase (Pcyt2, O88637); Choline kinase alpha (Chka, Q01134); Cholinephosphotransferase 1 (Chpt1, Q66H21)

Metabolites:
Adenosine diphosphate; Adenosine triphosphate; CDP-Choline; CDP-Ethanolamine; Carbon dioxide; Choline; Cytidine monophosphate; Cytidine triphosphate; DG(14:1(9Z)/18:3(9Z,12Z,15Z)/0:0); Ethanolamine; Hydrogen Ion; O-Phosphoethanolamine; PC(14:1(9Z)/18:3(9Z,12Z,15Z)); PE(14:1(9Z)/18:3(9Z,12Z,15Z)); PE-NMe(14:1(9Z)/18:3(9Z,12Z,15Z)); PE-NMe2(14:1(9Z)/18:3(9Z,12Z,15Z)); PS(14:1(9Z)/18:3(9Z,12Z,15Z)); Phosphorylcholine; Pyrophosphate; S-Adenosylhomocysteine; S-Adenosylmethionine

Steps:
1. PS(14:1(9Z)/18:3(9Z,12Z,15Z)) => Carbon dioxide + PE(14:1(9Z)/18:3(9Z,12Z,15Z)); enzyme: Phosphatidylserine decarboxylase proenzyme, mitochondrial (Pisd)
2. Transport: PE(14:1(9Z)/18:3(9Z,12Z,15Z)) [Endoplasmic Reticulum Membrane] => PE(14:1(9Z)/18:3(9Z,12Z,15Z)) [Mitochondrial membrane]
3. Transport: PE(14:1(9Z)/18:3(9Z,12Z,15Z)) [Mitochondrial Inner Membrane] => PE(14:1(9Z)/18:3(9Z,12Z,15Z)) [Mitochondrial membrane]
4. S-Adenosylmethionine + PE(14:1(9Z)/18:3(9Z,12Z,15Z)) => S-Adenosylhomocysteine + PE-NMe(14:1(9Z)/18:3(9Z,12Z,15Z)); enzyme: Phosphatidylethanolamine N-methyltransferase (Pemt)
5. PE-NMe(14:1(9Z)/18:3(9Z,12Z,15Z)) + S-Adenosylmethionine => S-Adenosylhomocysteine + PE-NMe2(14:1(9Z)/18:3(9Z,12Z,15Z)); enzyme: Phosphatidylethanolamine N-methyltransferase (Pemt); EC 2.1.1.71
6. S-Adenosylmethionine + PE-NMe2(14:1(9Z)/18:3(9Z,12Z,15Z)) => S-Adenosylhomocysteine + PC(14:1(9Z)/18:3(9Z,12Z,15Z)); enzyme: Phosphatidylethanolamine N-methyltransferase (Pemt); EC 2.1.1.71
7. Transport: PC(14:1(9Z)/18:3(9Z,12Z,15Z)) [Endoplasmic Reticulum Membrane] => PC(14:1(9Z)/18:3(9Z,12Z,15Z)) [Mitochondrial membrane]
8. Ethanolamine + Adenosine triphosphate => Adenosine diphosphate + Hydrogen Ion + O-Phosphoethanolamine; enzyme: Choline/ethanolamine kinase (Chka); EC 2.7.1.82
9. Cytidine triphosphate + O-Phosphoethanolamine => CDP-Ethanolamine + Pyrophosphate; enzyme: Ethanolamine-phosphate cytidylyltransferase (Pcyt2); EC 2.7.7.14
10. CDP-Ethanolamine + DG(14:1(9Z)/18:3(9Z,12Z,15Z)/0:0) => Cytidine monophosphate + PE(14:1(9Z)/18:3(9Z,12Z,15Z)); enzyme: Cholinephosphotransferase 1 (Chpt1)
11. Choline + Adenosine triphosphate => Adenosine diphosphate + Phosphorylcholine; enzyme: Choline/ethanolamine kinase (Chka)
12. Cytidine triphosphate + Phosphorylcholine => CDP-Choline + Pyrophosphate; enzyme: Choline-phosphate cytidylyltransferase (Pcyt1a); EC 2.7.7.15
13. DG(14:1(9Z)/18:3(9Z,12Z,15Z)/0:0) + CDP-Choline => Cytidine monophosphate + Hydrogen Ion + PC(14:1(9Z)/18:3(9Z,12Z,15Z)); enzyme: Cholinephosphotransferase 1 (Chpt1)

References:
PMID 10493918, PMID 15489334, PMID 22673903, PMID 2166941, PMID 8381041